PEPTIDOGLYCANSYN-PWY2 in an organism or community that the file does not name
Subsystem of SRR22360830_bin.22 (ParkinsonLab/Chicken_microbiome), a genome-scale metabolic model of an organism or community that the file does not name. It holds 10 reactions and 10 genes.
The model file names no subsystems; reactions are grouped by the subsystem or pathway that their identifiers have in BiGG, VMH, KEGG or MetaCyc, so a group may be only a fragment of its pathway.

1. Phosphoenolpyruvate:UDP-N-acetyl-D-glucosamine 1-carboxyvinyl-transferase (rxn00461_c0), EC 2.5.1.7
   Phosphoenolpyruvate + UDP-N-acetylglucosamine -> Phosphate + UDP-N-acetylglucosamine enolpyruvate  (cytosol)
   Genes: k141_94169_4027_5262

2. UDP-N-acetylmuramate:NADP+ oxidoreductase (rxn02284_c0), EC 1.3.1.98, 1.1.1.158
   H+ + NADH + UDP-N-acetylglucosamine enolpyruvate -> NAD + UDP-MurNAc  (cytosol)
   Genes: k141_59024_4501_5331

3. UDP-N-acetylmuramate:L-alanine ligase (ADP-forming) (rxn02286_c0), EC 6.3.2.8
   ATP + L-Alanine + UDP-MurNAc -> Phosphate + H+ + ADP + UDP-N-acetylmuramoyl-L-alanine  (cytosol)
   Genes: k141_58242_4465_5745

4. UDP-N-acetylmuramate:NADP+ oxidoreductase (rxn02285_c0), EC 1.3.1.98, 1.1.1.158
   H+ + UDP-N-acetylglucosamine enolpyruvate + NADPH -> NADP + UDP-MurNAc  (cytosol)
   Genes: k141_59024_4501_5331

5. D-AlanineD-Alanine ligase (ADP-forming) (rxn00851_c0), EC 6.3.2.4
   ATP + 2 D-Alanine -> Phosphate + H+ + ADP + Ala-Ala  (cytosol)
   Genes: k141_68723_10507_11601

6. UDP-N-acetylmuramoyl-L-alanyl-D-glutamate:(L)-meso-2,6-diaminoheptanedioate gamma-ligase (ADP-forming) (rxn02011_c0), EC 6.3.2.13
   ATP + UDP-N-acetylmuramoyl-L-alanyl-D-glutamate + meso-2,6-Diaminopimelate -> Phosphate + H+ + ADP + UDP-N-acetylmuramoyl-L-alanyl-D-gamma-glutamyl-meso-2-6-diaminopimelate  (cytosol)
   Genes: k141_118703_29405_28113 or k141_118703_30809_29472

7. UDPMurAc(oyl-L-Ala-D-gamma-Glu-L-Lys-D-Ala-D-Ala):undecaprenyl-phosphate phospho-N-acetylmuramoyl-pentapeptide-transferase (rxn03903_c0), EC 2.7.8.13
   Undecaprenylphosphate + UDPMurAc(oyl-L-Ala-D-gamma-Glu-L-Lys-D-Ala-D-Ala) <-> UMP + MurAc(oyl-L-Ala-D-gamma-Glu-L-Lys-D-Ala-D-Ala)-diphospho- undecaprenol  (cytosol)
   Genes: k141_118703_28061_27114 or k141_21122_26302_27192 or k141_32072_1000_1935

8. UDP-N-acetylmuramoyl-L-alanyl-gamma-D-glutamyl-meso-2,6-diaminopimeloyl-D-alanyl-D-alanine:undecaprenyl-phosphate phospho-N-acetylmuramoyl-pentapeptide-transferase (rxn03904_c0), EC 2.7.8.13
   Undecaprenylphosphate + UDP-N-acetylmuramoyl-L-alanyl-D-glutamyl-6-carboxy-L-lysyl-D-alanyl- D-alanine <-> Undecaprenyl-diphospho-N-acetylmuramoyl-L-alanyl-D-glutamyl-meso-2-6-diaminopimeloyl-D-alanyl-D-alanine + UMP  (cytosol)
   Genes: k141_118703_28061_27114 or k141_21122_26302_27192 or k141_32072_1000_1935

9. UDP-N-acetyl-D-glucosamine:undecaprenyl-diphospho-N-acetylmuramoyl-L-alanyl-gamma-D-glutamyl-meso-2,6-diaminopimeloyl-D-alanyl-D-alanine 4-beta-N-acetylglucosaminlytransferase (rxn03408_c0), EC 2.4.1.227
   UDP-N-acetylglucosamine + Undecaprenyl-diphospho-N-acetylmuramoyl-L-alanyl-D-glutamyl-meso-2-6-diaminopimeloyl-D-alanyl-D-alanine <-> UDP + Undecaprenyl-diphospho-N-acetylmuramoyl--N-acetylglucosamine-L-ala-D-glu-meso-2-6-diaminopimeloyl-D-ala-D-ala  (cytosol)
   Genes: k141_59024_3365_4441

10. UDP-N-acetyl-D-glucosamine:N-acetyl-alpha-D-muramyl(oyl-L-Ala-gamma-D-Glu-L-Lys-D-Ala-D-Ala)-diphosphoundecaprenol 4-beta-N-acetylglucosaminlytransferase (rxn03933_c0), EC 2.4.1.227
   UDP-N-acetylglucosamine + MurAc(oyl-L-Ala-D-gamma-Glu-L-Lys-D-Ala-D-Ala)-diphospho- undecaprenol <-> UDP + Undecaprenyl-diphospho-N-acetylmuramoyl-(N-acetylglucosamine)-L-alanyl-gamma-D-glutamyl-L-lysyl-D-alanyl-D-alanine  (cytosol)
   Genes: k141_59024_3365_4441

Genes: k141_94169_4027_5262, k141_68723_10507_11601, k141_118703_29405_28113, k141_118703_30809_29472, k141_59024_4501_5331, k141_58242_4465_5745, k141_59024_3365_4441, k141_118703_28061_27114, k141_21122_26302_27192, k141_32072_1000_1935